iJB785 (BioModels BIOMD0000001083): genome-scale metabolic model of an unnamed organism

The model has 849 reactions, 768 metabolites and 785 genes. Metabolites by compartment: cytosol 641, periplasm 56, extracellular space 47, carboxyzome 8, thylakoid membrane 8, thylakoid 6, cytosolic membrane 2.
The model assigns no subsystems; reactions are grouped by the KEGG pathway of their KEGG reaction, so a group may be only a fragment of its pathway.

Subsystems (reactions, genes):
- Reactions with no subsystem: 288, 263
- Transport reactions: 128, 198
- Exchange and demand reactions: 59, 0
- Purine metabolism: 29, 20
- Porphyrin and chlorophyll metabolism: 26, 31
- Pyrimidine metabolism: 23, 19
- Arginine and proline metabolism: 22, 22
- Amino sugar and nucleotide sugar metabolism: 22, 21
- Phenylalanine, tyrosine and tryptophan biosynthesis: 20, 19
- Aminoacyl-tRNA biosynthesis: 20, 24
- Fatty acid biosynthesis: 18, 9
- Cysteine and methionine metabolism: 18, 23
- Glycine, serine and threonine metabolism: 14, 17
- Methane metabolism: 14, 15
- Glyoxylate and dicarboxylate metabolism: 13, 19
- Alanine, aspartate and glutamate metabolism: 13, 20
- Glutathione metabolism: 12, 13
- Valine, leucine and isoleucine biosynthesis: 12, 7
- Nicotinate and nicotinamide metabolism: 12, 12
- Folate biosynthesis: 11, 9
- Carbon fixation in photosynthetic organisms: 11, 11
- Pyruvate metabolism: 11, 15
- One carbon pool by folate: 11, 10
- Pantothenate and CoA biosynthesis: 11, 9
- Terpenoid backbone biosynthesis: 10, 8
- Glycolysis / Gluconeogenesis: 9, 11
- Histidine metabolism: 8, 8
- Ubiquinone and other terpenoid-quinone biosynthesis: 8, 9
- Carbon fixation pathways in prokaryotes: 8, 10
- Biotin metabolism: 8, 6
- Starch and sucrose metabolism: 7, 7
- Streptomycin biosynthesis: 7, 8
- Fructose and mannose metabolism: 7, 6
- Lysine biosynthesis: 6, 6
- Peptidoglycan biosynthesis: 6, 6
- Riboflavin metabolism: 6, 4
- Sulfur metabolism: 6, 11
- Pentose phosphate pathway: 5, 5
- Vitamin B6 metabolism: 4, 5
- Polyketide sugar unit biosynthesis: 4, 5
- Carotenoid biosynthesis: 3, 2
- Galactose metabolism: 3, 3
- Glycerolipid metabolism: 3, 4
- Pentose and glucuronate interconversions: 3, 3
- D-Glutamine and D-glutamate metabolism: 3, 3
- beta-Alanine metabolism: 3, 3
- Valine, leucine and isoleucine degradation: 3, 1
- Glucosinolate biosynthesis: 3, 1
- Nitrogen metabolism: 2, 3
- Citrate cycle (TCA cycle): 2, 2
- Taurine and hypotaurine metabolism: 2, 2
- D-Alanine metabolism: 2, 2
- Inositol phosphate metabolism: 2, 2
- Cyanoamino acid metabolism: 2, 2
- Thiamine metabolism: 2, 2
- Novobiocin biosynthesis: 2, 2
- Benzoxazinoid biosynthesis: 1, 2
- Biosynthesis of siderophore group nonribosomal peptides: 1, 1
- Glycerophospholipid metabolism: 1, 1
- Biosynthesis of unsaturated fatty acids: 1, 1
- C5-Branched dibasic acid metabolism: 1, 2
- Biosynthesis of vancomycin group antibiotics: 1, 1
- Butirosin and neomycin biosynthesis: 1, 1
- Phenylalanine metabolism: 1, 1
- Tropane, piperidine and pyridine alkaloid biosynthesis: 1, 1
- Ascorbate and aldarate metabolism: 1, 1
- Lipopolysaccharide biosynthesis: 1, 1
- Tyrosine metabolism: 1, 1
- Isoquinoline alkaloid biosynthesis: 1, 1
- Tetracycline biosynthesis: 1, 4
- Aflatoxin biosynthesis: 1, 4
- Propanoate metabolism: 1, 4

Biomass reaction Biomass objective function: 30 ATP + 0.0977 Biomass metabolite: glycogen and carbohydrates + 0.00119 Biomass metabolite: cofactors and ions + 0.0795 Cell wall component of biomass + 0.0073 DNA component of biomass + 0.159 Lipid component of biomass + 0.0197 Pigment component of biomass + 0.5112 Protein component of biomass + 0.1136 RNA component of biomass + 30 H2O => 30 ADP + 30 H+ + 30 Phosphate

Biomass reaction Biomass: cofactor pool: 0.0213 5-Methyltetrahydrofolate [cytosol] + 0.0043 Adenosylcobalamin [cytosol] + 0.022 Biotinyl 5 AMP [cytosol] + 0.016 Coenzyme A [cytosol] + 0.0214 Flavin adenine dinucleotide oxidized [cytosol] + 0.6518 Fe2+ [cytosol] + 0.6518 Iron (Fe3+) [cytosol] + 1.5013 1-O-(L-erythro-biopterin-2-yl)-a-glucose [cytosol] + 0.0213 Heme O C49H56FeN4O5 [cytosol] + 0.0013 Potassium [cytosol] + 0.022 Lipoate (protein bound) [cytosol] + 0.0214 5,10-Methylenetetrahydrofolate [cytosol] + 0.0001 Sodium [cytosol] + 0.1708 Nicotinamide adenine dinucleotide [cytosol] + 0.0043 Nicotinamide adenine dinucleotide - reduced [cytosol] + 0.0107 Nicotinamide adenine dinucleotide phosphate [cytosol] + 0.032 Nicotinamide adenine dinucleotide phosphate - reduced [cytosol] + 0.0169 Phylloquinone [cytosol] + 0.015 Plastoquinone [thylakoid membrane] + 0.0344 Putrescine [cytosol] + 0.022 Pyridoxal 5'-phosphate [cytosol] + 0.0213 Siroheme [cytosol] + 0.0736 Spermidine [cytosol] + 0.0214 5,6,7,8-Tetrahydrofolate [cytosol] + 0.0213 Thiamine diphosphate [cytosol] + 0.0096 Undecaprenyl diphosphate [cytosol] => Biomass metabolite: cofactors and ions [cytosol]